A KEGG organism pathway
Organism: Borreliella burgdorferi N40 (Prokaryotes > Bacteria > Spirochaetota > Borreliella)
Derived from the reference map by orthology, which does not show that the pathway is active here.

Reactions
* L-Tyrosine => L-Tyrosyl-tRNA(Tyr). ATP + L-Tyrosine + tRNA(Tyr) <=> AMP + Diphosphate + L-Tyrosyl-tRNA(Tyr) (R02918, EC 6.1.1.1). Catalysed by tyrosyl-tRNA synthetase: tyrS (BbuN40_0370).
* L-Alanine => L-Alanyl-tRNA. ATP + L-Alanine + tRNA(Ala) <=> AMP + Diphosphate + L-Alanyl-tRNA (R03038, EC 6.1.1.7). Catalysed by alanyl-tRNA synthetase: BbuN40_0220.
* L-Arginine => L-Arginyl-tRNA(Arg). ATP + L-Arginine + tRNA(Arg) <=> AMP + Diphosphate + L-Arginyl-tRNA(Arg) (R03646, EC 6.1.1.19). Catalysed by arginyl-tRNA synthetase: argS (BbuN40_0594).
* L-Asparagine => L-Asparaginyl-tRNA(Asn). ATP + L-Asparagine + tRNA(Asn) <=> AMP + Diphosphate + L-Asparaginyl-tRNA(Asn) (R03648, EC 6.1.1.22). Catalysed by asparaginyl-tRNA synthetase: asnS (BbuN40_0101).
* L-Asparaginyl-tRNA(Asn) => L-Aspartyl-tRNA(Asn). L-Asparaginyl-tRNA(Asn) + L-Glutamate + Orthophosphate + ADP <=> L-Aspartyl-tRNA(Asn) + L-Glutamine + ATP + H2O (R04212, EC 6.3.5.6). Catalysed by aspartyl-tRNA(Asn)/glutamyl-tRNA(Gln) amidotransferase subunit A: BbuN40_0342; aspartyl-tRNA(Asn)/glutamyl-tRNA(Gln) amidotransferase subunit B: BbuN40_0341; aspartyl-tRNA(Asn)/glutamyl-tRNA(Gln) amidotransferase subunit C: gatC (BbuN40_0343).
* L-Cysteine => L-Cysteinyl-tRNA(Cys). ATP + L-Cysteine + tRNA(Cys) <=> AMP + Diphosphate + L-Cysteinyl-tRNA(Cys) (R03650, EC 6.1.1.16). Catalysed by cysteinyl-tRNA synthetase: cysS (BbuN40_0599).
* Glutaminyl-tRNA => L-Glutamyl-tRNA(Gln). Glutaminyl-tRNA + L-Glutamate + Orthophosphate + ADP <=> L-Glutamyl-tRNA(Gln) + L-Glutamine + ATP + H2O (R03905, EC 6.3.5.7). Catalysed by aspartyl-tRNA(Asn)/glutamyl-tRNA(Gln) amidotransferase subunit A: BbuN40_0342; aspartyl-tRNA(Asn)/glutamyl-tRNA(Gln) amidotransferase subunit B: BbuN40_0341; aspartyl-tRNA(Asn)/glutamyl-tRNA(Gln) amidotransferase subunit C: gatC.
* Glycine => Glycyl-tRNA(Gly). ATP + Glycine + tRNA(Gly) <=> AMP + Diphosphate + Glycyl-tRNA(Gly) (R03654, EC 6.1.1.14). Catalysed by glycyl-tRNA synthetase: glyS (BbuN40_0371).
* L-Histidine => L-Histidyl-tRNA(His). ATP + L-Histidine + tRNA(His) <=> AMP + Diphosphate + L-Histidyl-tRNA(His) (R03655, EC 6.1.1.21). Catalysed by histidyl-tRNA synthetase: hisS (BbuN40_0135).
* L-Isoleucine => L-Isoleucyl-tRNA(Ile). ATP + L-Isoleucine + tRNA(Ile) <=> AMP + Diphosphate + L-Isoleucyl-tRNA(Ile) (R03656, EC 6.1.1.5). Catalysed by isoleucyl-tRNA synthetase: ileS (BbuN40_0833).
* L-Leucine => L-Leucyl-tRNA. ATP + L-Leucine + tRNA(Leu) <=> AMP + Diphosphate + L-Leucyl-tRNA (R03657, EC 6.1.1.4). Catalysed by leucyl-tRNA synthetase: leuS (BbuN40_0251).
* L-Lysine => L-Lysyl-tRNA. ATP + L-Lysine + tRNA(Lys) <=> AMP + Diphosphate + L-Lysyl-tRNA (R03658, EC 6.1.1.6). Catalysed by lysyl-tRNA synthetase, class I: lysS (BbuN40_0659).
* L-Methionine => L-Methionyl-tRNA. ATP + L-Methionine + tRNA(Met) <=> AMP + Diphosphate + L-Methionyl-tRNA (R03659, EC 6.1.1.10). Catalysed by methionyl-tRNA synthetase: metG (BbuN40_0587).
* L-Methionyl-tRNA + 10-Formyltetrahydrofolate <=> Tetrahydrofolate + N-Formylmethionyl-tRNA (R03940, EC 2.1.2.9). Catalysed by methionyl-tRNA formyltransferase: fmt (BbuN40_0064).
* L-Phenylalanine => L-Phenylalanyl-tRNA(Phe). ATP + L-Phenylalanine + tRNA(Phe) <=> AMP + Diphosphate + L-Phenylalanyl-tRNA(Phe) (R03660, EC 6.1.1.20). Catalysed by phenylalanyl-tRNA synthetase alpha chain: BbuN40_0513; phenylalanyl-tRNA synthetase beta chain: pheT (BbuN40_0514).
* L-Proline => L-Prolyl-tRNA(Pro). ATP + L-Proline + tRNA(Pro) <=> AMP + Diphosphate + L-Prolyl-tRNA(Pro) (R03661, EC 6.1.1.15). Catalysed by prolyl-tRNA synthetase: proS (BbuN40_0402).
* L-Serine => L-Seryl-tRNA(Ser). ATP + L-Serine + tRNA(Ser) <=> AMP + Diphosphate + L-Seryl-tRNA(Ser) (R03662, EC 6.1.1.11). Catalysed by seryl-tRNA synthetase: serS (BbuN40_0226).
* L-Threonine => L-Threonyl-tRNA(Thr). ATP + L-Threonine + tRNA(Thr) <=> AMP + Diphosphate + L-Threonyl-tRNA(Thr) (R03663, EC 6.1.1.3). Catalysed by threonyl-tRNA synthetase: thrS (BbuN40_0720).
* L-Tryptophan => L-Tryptophanyl-tRNA(Trp). ATP + L-Tryptophan + tRNA(Trp) <=> AMP + Diphosphate + L-Tryptophanyl-tRNA(Trp) (R03664, EC 6.1.1.2). Catalysed by tryptophanyl-tRNA synthetase: trpS (BbuN40_0005).
* L-Valine => L-Valyl-tRNA(Val). ATP + L-Valine + tRNA(Val) <=> AMP + Diphosphate + L-Valyl-tRNA(Val) (R03665, EC 6.1.1.9). Catalysed by valyl-tRNA synthetase: valS (BbuN40_0738).
* L-Aspartate => L-Aspartyl-tRNA(Asp). tRNA(Asp) + L-Aspartate + ATP <=> L-Aspartyl-tRNA(Asp) + Diphosphate + AMP (R05577, EC 6.1.1.12). Catalysed by aspartyl-tRNA synthetase: aspS (BbuN40_0446).
* L-Glutamate => L-Glutamyl-tRNA(Glu). tRNA(Glu) + L-Glutamate + ATP <=> L-Glutamyl-tRNA(Glu) + Diphosphate + AMP (R05578, EC 6.1.1.17). Catalysed by glutamyl-tRNA synthetase: gltX (BbuN40_0372).
* L-Serine => L-Seryl-tRNA(Sec). ATP + L-Serine + tRNA(Sec) <=> AMP + Diphosphate + L-Seryl-tRNA(Sec) (R08218, EC 6.1.1.11). Catalysed by seryl-tRNA synthetase: serS.

Other genes on the map
* BbuN40_0844: tRNA-Ala [K14218]
* BbuN40_0845: tRNA-Arg [K14219]
* BbuN40_0847: tRNA-Arg [K14219]
* BbuN40_0846: tRNA-Arg [K14219]
* BbuN40_0848: tRNA-Asn [K14220]
* BbuN40_0849: tRNA-Asp [K14221]
* BbuN40_0850: tRNA-Cys [K14222]
* BbuN40_0851: tRNA-Gln [K14223]
* BbuN40_0868: pseudogene [K14224]
* BbuN40_0852: tRNA-Gly [K14225]
* BbuN40_0853: tRNA-Gly [K14225]
* BbuN40_0854: tRNA-His [K14226]
* BbuN40_0855: tRNA-Ile [K14227]
* BbuN40_0856: tRNA-Leu [K14228]
* BbuN40_0857: tRNA-Leu [K14228]
* BbuN40_0858: tRNA-Leu [K14228]
* BbuN40_0859: tRNA-Leu [K14228]
* BbuN40_0860: tRNA-Lys [K14229]
* BbuN40_0861: tRNA-Lys [K14229]
* BbuN40_0862: tRNA-Met [K14230]
* BbuN40_0863: tRNA-Met [K14230]
* BbuN40_0864: tRNA-Met [K14230]
* BbuN40_0865: tRNA-Phe [K14231]
* BbuN40_0866: tRNA-Phe [K14231]
* BbuN40_0867: tRNA-Pro [K14232]
* BbuN40_0871: tRNA-Ser [K14233]
* BbuN40_0869: tRNA-Ser [K14233]
* BbuN40_0870: tRNA-Ser [K14233]
* BbuN40_0873: tRNA-Thr [K14234]
* BbuN40_0872: tRNA-Thr [K14234]
* BbuN40_0874: tRNA-Trp [K14235]
* BbuN40_0875: tRNA-Tyr [K14236]
* BbuN40_0876: tRNA-Val [K14237]

This pathway is Aminoacyl-tRNA biosynthesis - Borreliella burgdorferi N40.
KEGG pathway bbn00970
Class: Genetic Information Processing > Translation
